CDP-diacylglycerol biosynthesis III in Ectocarpus
Subsystem of phaeogem Ectocarpus sp6 SP, a genome-scale metabolic model of Ectocarpus. It holds 3 reactions and 22 genes.

1. 1-acylglycerol-3-phosphate O-acyltransferase (1-ACYLGLYCEROL-3-P-ACYLTRANSFER-RXN)
   an acyl-[acyl-carrier protein] + a 2-lysophosphatidate -> a soluble [acyl-carrier protein] + a phosphatidate  (cytosol)
   Genes: (Ecto_sp6_S_contig35_10464_1) or (Ecto_sp6_S_contig40_11745_1) or (Ecto_sp6_S_contig40_11729_1 and Ecto_sp6_S_contig40_11730_1) or (Ecto_sp6_S_contig106_1034_1) or (Ecto_sp6_S_contig20_6287_1) or (Ecto_sp6_S_contig8_17036_1) or (Ecto_sp6_S_contig115_1725_1) or (Ecto_sp6_S_contig51_13597_1) or (Ecto_sp6_S_contig29_8618_1) or (Ecto_sp6_S_contig40_11730_1) or (Ecto_sp6_S_contig40_11729_1) or (Ecto_sp6_S_contig13_2766_1) or (Ecto_sp6_S_contig148_3890_1 and Ecto_sp6_S_contig223_7010_1) or (Ecto_sp6_S_contig131_2956_1) or (Ecto_sp6_S_contig23_7208_1)

2. phosphatidate cytidylyltransferase (CDPDIGLYSYN-RXN)
   CTP + a phosphatidate + H+ -> a CDP-diacylglycerol + diphosphate  (cytosol)
   Genes: (Ecto_sp6_S_contig159_4363_1 and Ecto_sp6_S_contig139_3379_1 and Ecto_sp6_S_contig31_9432_1) or (Ecto_sp6_S_contig61_14924_1) or (Ecto_sp6_S_contig159_4363_1 and Ecto_sp6_S_contig139_3379_1) or (Ecto_sp6_S_contig31_9432_1) or (Ecto_sp6_S_contig1_47_1) or (Ecto_sp6_S_contig72_16419_1) or (Ecto_sp6_S_contig159_4363_1) or (Ecto_sp6_S_contig139_3379_1)

3. sn-Glycerol-3-phosphate:NAD+ 2-oxidoreductase (GLYC3PDEHYDROGBIOSYN-RXN)
   glycerone phosphate + NAD(P)H + H+ -> sn-glycerol 3-phosphate + NAD(P)+  (cytosol)
   Genes: Ecto_sp6_S_contig11_1193_1